Path2Models BMID000000141578: Tetracycline biosynthesis
Organism: Anaeromyxobacter dehalogenans (strain 2CP-C)
1 reaction and 4 genes.
The model assigns no subsystems; reactions are grouped by the KEGG pathway of their KEGG reaction, so a group may be only a fragment of its pathway. Arrows are two-way because the pipeline did not curate directions.

- H(+) + malonyl-CoA(5-) + ADP + phosphate ⇌ acetyl-CoA(4-) + ATP + bicarbonate in the intracellular. Acetyl-CoA:carbon-dioxide ligase (ADP-forming) (EC 6.4.1.2), encoded by Adeh_0649 or Adeh_0650 or Adeh_1257 or Adeh_1513. KEGG R00742.

Genes: Adeh_0649, Adeh_0650, Adeh_1257, Adeh_1513